1886.0 (lanl/friendlyNets): genome-scale metabolic model of Streptomyces albidoflavus
File 1886.0.xml in the GitHub repository lanl/friendlyNets.

The model has 1388 reactions, 1296 metabolites and 1220 genes. Metabolites by compartment: cytosol 1189, extracellular space 107.
The model file names no subsystems; reactions are grouped by the subsystem or pathway that their identifiers have in BiGG, VMH, KEGG or MetaCyc, so a group may be only a fragment of its pathway.

Subsystems (reactions, genes):
- Reactions with no subsystem: 297, 272
- Transport: 130, 228
- Exchange and demand reactions: 110, 0
- Purine metabolism: 74, 94
- Pyrimidine metabolism: 63, 35
- Porphyrin and chlorophyll metabolism: 43, 33
- Glycine, serine and threonine metabolism: 27, 52
- Arginine and proline metabolism: 27, 44
- Valine, leucine and isoleucine degradation: 26, 41
- Fatty acid biosynthesis: 26, 23
- Alanine, aspartate and glutamate metabolism: 20, 39
- Glycolysis / Gluconeogenesis: 19, 38
- Phenylalanine, tyrosine and tryptophan biosynthesis: 19, 17
- Ubiquinone and other terpenoid-quinone biosynthesis: 19, 14
- Cysteine and methionine metabolism: 18, 24
- Histidine metabolism: 16, 21
- Terpenoid backbone biosynthesis: 16, 13
- Nicotinate and nicotinamide metabolism: 16, 15
- Fatty acid elongation: 14, 22
- Pentose phosphate pathway: 14, 17
- Folate biosynthesis: 13, 14
- Pantothenate and CoA biosynthesis: 13, 11
- Valine, leucine and isoleucine biosynthesis: 13, 11
- Amino sugar and nucleotide sugar metabolism: 13, 12
- Starch and sucrose metabolism: 12, 17
- Citrate cycle (TCA cycle): 12, 12
- Fatty Acid Degradation: 12, 34
- Lysine biosynthesis: 12, 11
- Pentose and glucuronate interconversions: 11, 12
- Phenylalanine metabolism: 11, 38
- Glyoxylate and dicarboxylate metabolism: 11, 20
- Riboflavin metabolism: 10, 6
- Thiamine metabolism: 9, 6
- Galactose metabolism: 9, 13
- Peptidoglycan biosynthesis: 8, 9
- One carbon pool by folate: 8, 11
- Pyruvate metabolism: 8, 14
- Lysine degradation: 7, 9
- Propanoate metabolism: 7, 16
- Benzoate degradation: 6, 12
- Fructose and mannose metabolism: 6, 9
- Methane metabolism: 6, 6
- Vitamin B6 metabolism: 6, 7
- Inositol phosphate metabolism: 6, 5
- Glycerophospholipid metabolism: 6, 7
- Biotin metabolism: 6, 5
- biotin biosynthesis I: 6, 5
- molybdenum cofactor biosynthesis: 6, 9
- beta-Alanine metabolism: 5, 9
- Tryptophan metabolism: 5, 6
- Glutathione metabolism: 4, 11
- Carotenoid biosynthesis: 4, 3
- Ascorbate and aldarate metabolism: 4, 2
- Sulfur metabolism: 4, 8
- superpathway of chorismate metabolism: 4, 2
- Tyrosine metabolism: 3, 7
- Aminobenzoate degradation: 3, 4
- Carbon fixation in photosynthetic organisms: 3, 5
- Streptomycin biosynthesis: 3, 5
- D-Glutamine and D-glutamate metabolism: 3, 3
- Naphthalene degradation: 3, 2
- adenosylcobalamin biosynthesis II (aerobic): 3, 3
- Synthesis and degradation of ketone bodies: 3, 4
- Glycerolipid metabolism: 3, 17
- 6-hydroxymethyl-dihydropterin diphosphate biosynthesis II (Methanocaldococcus): 3, 0
- ubiquinol-8 biosynthesis (eukaryotic): 3, 0
- glycine biosynthesis II: 3, 0
- glycerol-3-phosphate to cytochrome bo oxidase electron transfer: 2, 1
- Taurine and hypotaurine metabolism: 2, 2
- Lipopolysaccharide biosynthesis: 2, 2
- Lipoic acid metabolism: 2, 1
- Nitrogen metabolism: 2, 3
- D-Alanine metabolism: 2, 3
- aerobic respiration I (cytochrome c): 2, 14
- long-chain fatty acid activation: 2, 9
- bis(guanylyl molybdenum cofactor) biosynthesis: 2, 1
- Caprolactam degradation: 1, 1
- (aminomethyl)phosphonate degradation: 1, 1
- Polycyclic aromatic hydrocarbon degradation: 1, 2
- sporopollenin precursors biosynthesis: 1, 2
- Cyanoamino acid metabolism: 1, 2
- Steroid hormone biosynthesis: 1, 1
- L-lysine biosynthesis I: 1, 1
- glycerol degradation I: 1, 2
- superoxide radicals degradation: 1, 1
- Butirosin and neomycin biosynthesis: 1, 1
- Aminoacyl-tRNA biosynthesis: 1, 1
- Dioxin degradation: 1, 2
- rubber biosynthesis: 1, 1
- glycerol degradation V: 1, 4
- heterolactic fermentation: 1, 2
- ATP biosynthesis: 1, 9
- Geraniol degradation: 1, 1
- Butanoate metabolism: 1, 10
- L-carnitine degradation II: 1, 1
- superpathway of methylglyoxal degradation: 1, 1
- vancomycin resistance I: 1, 1
- Biosynthesis of unsaturated fatty acids: 1, 2
- ophiobolin F biosynthesis: 1, 1
- enterobacterial common antigen biosynthesis: 1, 1
- Selenocompound metabolism: 1, 1
- L-methionine salvage from L-homocysteine: 1, 1
- pyruvate to cytochrome bo oxidase electron transfer: 1, 1
- L-valine degradation I: 1, 1
- Carbon fixation pathways in prokaryotes: 1, 2
- Styrene degradation: 1, 2
- trehalose biosynthesis I: 1, 1
- superpathway of histidine, purine, and pyrimidine biosynthesis: 1, 1
- 9-decynoate biosynthesis: 1, 1
- sedoheptulose bisphosphate bypass: 1, 2
- pentose phosphate pathway (oxidative branch) I: 1, 2
- thiamine diphosphate biosynthesis I (E. coli): 1, 1
- thiazole biosynthesis II (aerobic bacteria): 1, 1
- cytidylyl molybdenum cofactor biosynthesis: 1, 1
- prenylated FMNH2 biosynthesis: 1, 1
- biotin biosynthesis II: 1, 1
- guanylyl molybdenum cofactor biosynthesis: 1, 1
- L-lysine degradation V: 1, 1
- pyruvate fermentation to acetate and lactate I: 1, 5
- S-methyl-5'-thioadenosine degradation III: 1, 1
- ethylmalonyl-CoA pathway: 1, 1
- superpathway of carotenoid biosynthesis in plants: 1, 2
- methylerythritol phosphate pathway I: 1, 1
- glucosylglycerate biosynthesis I: 1, 1
- superpathway of menaquinol-8 biosynthesis II: 1, 1
- lipoate biosynthesis and incorporation III (Bacillus): 1, 1
- pyoverdine I biosynthesis: 1, 2
- glycogen degradation I: 1, 1
- L-lysine degradation VII: 1, 0
- poly(ribitol phosphate) wall teichoic acid biosynthesis I (B. subtilis): 1, 0
- L-histidine degradation V: 1, 0
- sulfur oxidation II (Fe+3-dependent): 1, 0
- sulfide oxidation III (persulfide dioxygenase): 1, 0

Biomass reaction biomass: 0.00719528 Mn2+ + 0.00309563 glycerol teichoic acid (n=45), linked, unsubstituted + 0.0251172 Phosphatidylglycerol dioctadecanoyl + 0.00309563 Stearoyllipoteichoic acid (n=24), linked, unsubstituted + 0.00309563 Stearoyllipoteichoic acid (n=24), linked, glucose substituted + 0.0251172 Stearoylcardiolipin (B. subtilis) + 0.00309563 Stearoyllipoteichoic acid (n=24), linked, N-acetyl-D-glucosamine + 0.00309563 glycerol teichoic acid (n=45), linked, D-ala substituted + 0.00309563 tcam + 0.00719528 Ca2+ + 0.00309563 Stearoyllipoteichoic acid (n=24), linked, D-alanine substituted + 0.00719528 Cl- + 0.00309563 glycerol teichoic acid (n=45), linked, glucose substituted + 0.0116907 dGTP + 0.00719528 S-Adenosyl-L-methionine + 0.409331 Glycine + 0.176189 L-Phenylalanine + RNA transcription + Protein biosynthesis + 0.00719528 Siroheme + 0.161028 L-Proline + 0.00719528 Calomide + 0.00719528 Tetrahydrofolate + 0.00719528 FAD + 0.0544956 L-Tryptophan + 0.0151845 TTP + 0.0424026 GTP + 0.11104 L-Tyrosine + 0.186842 L-Threonine + 0.267561 L-Alanine + 0.00719528 Sulfate + 0.0261242 CTP + 0.261005 L-Glutamine + 0.0251172 phosphatidylethanolamine dioctadecanoyl + 41.2914 ATP + 0.00719528 NADP + 0.056954 L-Cysteine + 0.00719528 Fe2+ + 0.00719528 BIOT + 0.193398 L-Arginine + 0.00719528 Heme + 0.00719528 Putrescine + 0.34746 L-Leucine + 0.00719528 UDP-N-acetylglucosamine + 0.00719528 CoA + 0.00719528 ACP + 0.00719528 Spermidine + 0.148326 L-Aspartate + 0.00719528 TPP + 0.00719528 Mg + 0.00309563 Bactoprenyl diphosphate + 0.00719528 NAD + DNA replication + 0.261005 L-Glutamate + 0.00309563 Peptidoglycan polymer (n subunits) + 0.0151845 dATP + 0.00719528 FMN + 0.00719528 K+ + 0.216753 L-Serine + 0.00719528 GSH + 0.00719528 Zn2+ + 0.00719528 Menaquinone 8 + 0.307716 L-Valine + 0.148326 L-Asparagine + 41.257 H+ + 0.0819482 L-Histidine + 0.113498 L-Methionine + 0.0116907 dCTP + 0.00719528 Riboflavin + 0.270429 L-Isoleucine + 0.0282247 UTP + 0.00719528 5-Methyltetrahydrofolate + 0.00719528 fe3 + 0.323695 L-Lysine + 0.00719528 10-Formyltetrahydrofolate + 0.00719528 Ubiquinone-8 + 0.00719528 Co2+ + 0.00719528 Cu2+ + 0.00719528 Pyridoxal phosphate + 0.00719528 2-Demethylmenaquinone 8 => Biomass + 0.00719528 Cobinamide + 41.2498 Phosphate + 0.00719528 apo-ACP + 0.00719528 Dimethylbenzimidazole + 41.257 ADP + 0.0123825 Peptidoglycan polymer (n-1 subunits) + 45.354 H2O + 0.184897 PPi